Arginine and proline metabolism in Bacteroides xylanisolvens
Subsystem of 371601.0 (lanl/friendlyNets), a genome-scale metabolic model of Bacteroides xylanisolvens. It holds 17 reactions and 15 genes.
The model file names no subsystems; reactions are grouped by the subsystem or pathway that their identifiers have in BiGG, VMH, KEGG or MetaCyc, so a group may be only a fragment of its pathway.

reaction | equation | compartment | EC | gene rule | PMID
ATP:L-glutamate 5-phosphotransferase | L-Glutamate + ATP → L-Glutamyl 5-phosphate + ADP | cytosol | 2.7.2.11 | UYI74226.1 | -
L-glutamate-5-semialdehyde:NADP+ 5-oxidoreductase (phosphorylating) | NADPH + H+ + L-Glutamyl 5-phosphate → L-Glutamate5-semialdehyde + NADP + Phosphate | cytosol | 1.2.1.41 | UYI74227.1 | -
L-glutamate 5-semialdehyde dehydratase (spontaneous) | L-Glutamate5-semialdehyde → H2O + H+ + 1-Pyrroline-5-carboxylate | cytosol | - | - | -
L-Proline:NADP+ 5-oxidoreductase | NADP + L-Proline ⇌ 1-Pyrroline-5-carboxylate + NADPH + 2 H+ | cytosol | 1.5.1.2 | UYI74135.1 | -
L-Proline:NAD+ 5-oxidoreductase | NAD + L-Proline ⇌ NADH + 2 H+ + 1-Pyrroline-5-carboxylate | cytosol | 1.5.1.2 | UYI74135.1 | -
L-Ornithine:2-oxo-acid aminotransferase | L-Glutamate + L-Glutamate5-semialdehyde → 2-Oxoglutarate + Ornithine | cytosol | 2.6.1.13 | - | -
Carbamoyl-phosphate:L-ornithine carbamoyltransferase | Ornithine + Carbamoylphosphate → Phosphate + H+ + Citrulline | cytosol | 2.1.3.3 | - | -
Acetyl-CoA:L-glutamate N-acetyltransferase | Acetyl-CoA + L-Glutamate → N-Acetyl-L-glutamate + CoA + H+ | cytosol | 2.3.1.1 | UYI76747.1 or UYI73303.1 | -
carbamoyl-phosphate:N2-succinyl-L-ornithine carbamoyltransferase | Carbamoylphosphate + N2-Succinyl-L-ornithine + H+ → N-Succinyl-L-citrulline + Phosphate | cytosol | 2.1.3.11 | UYI74228.1 | -
4-Guanidinobutanamide amidohydrolase | 4-Guanidinobutanamide + H2O → 4-Guanidinobutanoate + NH3 | cytosol | 3.5.1.4 | UYI72387.1 | -
L-arginine carboxy-lyase (agmatine-forming) | L-Arginine + H+ → Agmatine + CO2 | cytosol | 4.1.1.19 | UYI74542.1 | -
Agmatine iminohydrolase | H2O + Agmatine → NH3 + N-Carbamoylputrescine | cytosol | 3.5.3.12 | UYI76100.1 or UYI72388.1 | -
N-Carbamoylputrescine amidohydrolase | N-Carbamoylputrescine + H2O + 2 H+ → CO2 + NH3 + Putrescine | cytosol | 3.5.1.53 | UYI72387.1 | -
carboxyspermidine:NADP+ oxidoreductase | NADPH + H+ + Putrescine + L-Aspartate4-semialdehyde ⇌ H2O + NADP + (2S)-2-amino-5-[(3-aminopropyl)amino]pentanoate | cytosol | 1.5.1.-, 1.5.1.43 | UYI73365.1 | -
carboxyspermidine carboxy-lyase (spermidine-forming) | (2S)-2-amino-5-[(3-aminopropyl)amino]pentanoate + H+ → CO2 + Spermidine | cytosol | 4.1.1.-, 4.1.1.96 | UYI76891.1 | -
L-Arginine amidinohydrolase | H2O + L-Arginine → Ornithine + Urea | cytosol | 3.5.3.1 | UYI76390.1 or UYI72470.1 | -
N-acetyl-L-glutamate-5-semialdehyde:NADP+ 5-oxidoreductase (phosphrylating) | n-acetylglutamyl-phosphate + NADPH + H+ → 2-Acetamido-5-oxopentanoate + NADP + Phosphate | cytosol | 1.2.1.38 | UYI74133.1 | -

Genes: UYI74226.1, UYI76747.1, UYI73303.1, UYI74228.1, UYI72387.1, UYI74542.1, UYI76390.1, UYI72470.1, UYI74135.1, UYI74227.1, UYI74133.1, UYI76100.1, UYI72388.1, UYI76891.1, UYI73365.1